A KEGG organism pathway
Organism: Mycobacterium tuberculosis BT2 (Prokaryotes > Bacteria > Actinomycetota > Mycobacterium)
The steps and any description are KEGG's general ones. This genome's genes are matched to them by orthology.

[Reaction sequence 1]
1) Propanoyl-CoA => (S)-Methylmalonyl-CoA. ATP + Propanoyl-CoA + HCO3- <=> ADP + Orthophosphate + (S)-Methylmalonyl-CoA (R01859, EC 6.4.1.3). Catalysed by acetyl-CoA/propionyl-CoA/long-chain acyl-CoA carboxylase, biotin carboxylase, biotin carboxyl carrier protein: accA3 (HKBT2_3470); acetyl-CoA/propionyl-CoA carboxylase carboxyl transferase subunit: accD6 (HKBT2_2373); propionyl-CoA/long-chain acyl-CoA carboxylase carboxyl transferase subunit: accD5 (HKBT2_3465); acyl-CoA carboxylase epsilon subunit: HKBT2_3466.
2) (S)-Methylmalonyl-CoA <=> (R)-Methylmalonyl-CoA. (R)-Methylmalonyl-CoA <=> (S)-Methylmalonyl-CoA (R02765, EC 5.1.99.1). Catalysed by methylmalonyl-CoA/ethylmalonyl-CoA epimerase: HKBT2_1412.
3) (R)-Methylmalonyl-CoA <=> Succinyl-CoA (R00833, EC 5.4.99.2). Catalysed by methylmalonyl-CoA mutase: mutA (HKBT2_1597), mutB (HKBT2_1598).

[Further reactions]
Propenoyl-CoA <=> 3-Hydroxypropionyl-CoA. 3-Hydroxypropionyl-CoA <=> Propenoyl-CoA + H2O (R03045, EC 4.2.1.17). Catalysed by enoyl-CoA hydratase: echA8 (HKBT2_1136), echA14 (HKBT2_2627), echA12 (HKBT2_1575), echA17 (HKBT2_3199); 3-hydroxyacyl-CoA dehydrogenase / enoyl-CoA hydratase / 3-hydroxybutyryl-CoA epimerase: fadB (HKBT2_0904).
3-Oxopropanoate => Acetyl-CoA. 3-Oxopropanoate + CoA + NAD+ <=> Acetyl-CoA + CO2 + NADH + H+ (R00705, EC 1.2.1.18, 1.2.1.27). Catalysed by malonate-semialdehyde dehydrogenase (acetylating) / methylmalonate-semialdehyde dehydrogenase: mmsA (HKBT2_0792).
3-Oxopropanoate => Acetyl-CoA. 3-Oxopropanoate + CoA + NADP+ <=> Acetyl-CoA + CO2 + NADPH + H+ (R00706, EC 1.2.1.18). Catalysed by malonate-semialdehyde dehydrogenase (acetylating) / methylmalonate-semialdehyde dehydrogenase: mmsA.
2-Methylcitrate => (Z)-But-2-ene-1,2,3-tricarboxylate. 2-Methylcitrate <=> (Z)-But-2-ene-1,2,3-tricarboxylate + H2O (R04424, EC 4.2.1.79). Catalysed by 2-methylcitrate dehydratase: HKBT2_1203.
Propanoyl-CoA <=> Propionyladenylate. Propionyladenylate + CoA <=> AMP + Propanoyl-CoA (R00926, EC 6.2.1.1). Catalysed by acetyl-CoA synthetase: acs (HKBT2_3879).
Propionyladenylate <=> Propanoate. ATP + Propanoate <=> Diphosphate + Propionyladenylate (R01354, EC 6.2.1.1). Catalysed by acetyl-CoA synthetase: acs.
Propanoyl phosphate <=> Propanoyl-CoA. Propanoyl-CoA + Orthophosphate <=> Propanoyl phosphate + CoA (R00921, EC 2.3.1.8). Catalysed by phosphate acetyltransferase: HKBT2_0424.
Thiamin diphosphate + 2-Oxobutanoate => 2-(alpha-Hydroxypropyl)thiamine diphosphate. 2-Oxobutanoate + Thiamin diphosphate <=> 2-(alpha-Hydroxypropyl)thiamine diphosphate + CO2 (R10996, EC 1.2.4.4). Catalysed by 2-oxoisovalerate dehydrogenase E1 component subunit alpha: pdhA (HKBT2_2639); 2-oxoisovalerate dehydrogenase E1 component subunit beta: pdhB (HKBT2_2638).
2-(alpha-Hydroxypropyl)thiamine diphosphate + Enzyme N6-(lipoyl)lysine <=> Enzyme N6-(S-propyldihydrolipoyl)lysine + Thiamin diphosphate (R10997, EC 1.2.4.4). Catalysed by 2-oxoisovalerate dehydrogenase E1 component subunit alpha: pdhA; 2-oxoisovalerate dehydrogenase E1 component subunit beta: pdhB.
Enzyme N6-(S-propyldihydrolipoyl)lysine => Enzyme N6-(dihydrolipoyl)lysine + Propanoyl-CoA. Propanoyl-CoA + Enzyme N6-(dihydrolipoyl)lysine <=> CoA + Enzyme N6-(S-propyldihydrolipoyl)lysine (R10998, EC 2.3.1.168). Catalysed by 2-oxoisovalerate dehydrogenase E2 component (dihydrolipoyl transacylase): pdhC (HKBT2_2637).
Enzyme N6-(dihydrolipoyl)lysine => Enzyme N6-(lipoyl)lysine. Enzyme N6-(dihydrolipoyl)lysine + NAD+ <=> Enzyme N6-(lipoyl)lysine + NADH + H+ (R07618, EC 1.8.1.4). Catalysed by dihydrolipoyl dehydrogenase: lpd (HKBT2_0480).
Propanoate <=> Propanoyl phosphate. ATP + Propanoate <=> ADP + Propanoyl phosphate (R01353, EC 2.7.2.1). Catalysed by acetate kinase: ackA (HKBT2_0425).
beta-Alanine <=> 3-Oxopropanoate. beta-Alanine + 2-Oxoglutarate <=> 3-Oxopropanoate + L-Glutamate (R00908, EC 2.6.1.19). Catalysed by 4-aminobutyrate aminotransferase / (S)-3-amino-2-methylpropionate transaminase / 5-aminovalerate transaminase: gabT (HKBT2_2734).
Acetyl-CoA => Malonyl-CoA. ATP + Acetyl-CoA + HCO3- <=> ADP + Orthophosphate + Malonyl-CoA (R00742, EC 6.4.1.2). Catalysed by acetyl-CoA carboxylase biotin carboxyl carrier protein: HKBT2_3402; acetyl-CoA/propionyl-CoA/long-chain acyl-CoA carboxylase, biotin carboxylase, biotin carboxyl carrier protein: accA3; acetyl-CoA/propionyl-CoA carboxylase carboxyl transferase subunit: accD6.
(S)-Methylmalonate semialdehyde => Propanoyl-CoA. (S)-Methylmalonate semialdehyde + CoA + NAD+ <=> Propanoyl-CoA + CO2 + NADH + H+ (R00935, EC 1.2.1.27). Catalysed by malonate-semialdehyde dehydrogenase (acetylating) / methylmalonate-semialdehyde dehydrogenase: mmsA.
Succinate <=> Succinyl-CoA. ATP + Succinate + CoA <=> ADP + Orthophosphate + Succinyl-CoA (R00405, EC 6.2.1.5). Catalysed by succinyl-CoA synthetase alpha subunit: sucD (HKBT2_1003); succinyl-CoA synthetase beta subunit: sucC (HKBT2_1002).

This pathway is Propanoate metabolism - Mycobacterium tuberculosis BT2.
KEGG pathway mtuu00640
Class: Metabolism > Carbohydrate metabolism

[Modules complete in this genome]
Propanoyl-CoA metabolism, propanoyl-CoA => succinyl-CoA (M00741)
Methylcitrate cycle (M00982)
